bin5.fa_assembly.RAST.mdl (vicru93/Community-scale-metabolic-modelling-in-AD): Purine metabolism
Organism: an organism or community that the file does not name
46 reactions and 54 genes.
The model file names no subsystems; reactions are grouped by the subsystem or pathway that their identifiers have in BiGG, VMH, KEGG or MetaCyc, so a group may be only a fragment of its pathway.

reaction | equation | compartment | EC | gene rule | PMID
guanosine-3',5'-bis(diphosphate) 3'-diphosphohydrolase | H2O + Guanosine 3',5'-bis(diphosphate) => PPi + GDP | cytosol | 3.1.7.2 | bin5.fa_assembly.RAST.CDS.557 and bin5.fa_assembly.RAST.CDS.262 | -
2'-Deoxyguanosine 5'-monophosphate phosphohydrolase | H2O + dGMP => Phosphate + Deoxyguanosine | cytosol | 3.1.3.5 | (bin5.fa_assembly.RAST.CDS.290_mRNA and bin5.fa_assembly.RAST.CDS.290) or (bin5.fa_assembly.RAST.CDS.1211_mRNA and bin5.fa_assembly.RAST.CDS.1211) or (bin5.fa_assembly.RAST.CDS.2787 and bin5.fa_assembly.RAST.CDS.2787_mRNA) | -
Deoxyguanosine:orthophosphate ribosyltransferase | Phosphate + Deoxyguanosine <=> Guanine + deoxyribose-1-phosphate | cytosol | 2.4.2.4, 2.4.2.1 | bin5.fa_assembly.RAST.CDS.2724 | -
guanosine:phosphate alpha-D-ribosyltransferase | Phosphate + Guanosine <=> Guanine + Ribose 1-phosphate | cytosol | 2.4.2.1, 2.4.2.15 | bin5.fa_assembly.RAST.CDS.2724 | -
Guanine aminohydrolase | H2O + H+ + Guanine => NH3 + XAN | cytosol | 3.5.4.3 | bin5.fa_assembly.RAST.CDS.2627 and bin5.fa_assembly.RAST.CDS.706_mRNA and bin5.fa_assembly.RAST.CDS.706 | -
hypoxanthine:NAD+ oxidoreductase | H2O + NAD + HYXN <=> NADH + H+ + XAN | cytosol | 1.17.1.4 | bin5.fa_assembly.RAST.CDS.1524_mRNA and bin5.fa_assembly.RAST.CDS.615 and bin5.fa_assembly.RAST.CDS.1524 and bin5.fa_assembly.RAST.CDS.1104 and bin5.fa_assembly.RAST.CDS.615_mRNA and bin5.fa_assembly.RAST.CDS.2960 | -
xanthine:NAD+ oxidoreductase | H2O + NAD + XAN => NADH + H+ + Urate | cytosol | 1.17.1.4, 1.1.1.204 | bin5.fa_assembly.RAST.CDS.1524_mRNA and bin5.fa_assembly.RAST.CDS.615 and bin5.fa_assembly.RAST.CDS.1524 and bin5.fa_assembly.RAST.CDS.1104 and bin5.fa_assembly.RAST.CDS.615_mRNA and bin5.fa_assembly.RAST.CDS.2960 | -
Xanthosine ribohydrolase | H2O + Xanthosine <=> D-Ribose + XAN | cytosol | 3.2.2.8, 3.2.2.1 | bin5.fa_assembly.RAST.CDS.2108_mRNA and bin5.fa_assembly.RAST.CDS.2108 | -
Inosine ribohydrolase | H2O + Inosine <=> D-Ribose + HYXN | cytosol | 3.2.2.1, 3.2.2.8, 3.2.2.2 | bin5.fa_assembly.RAST.CDS.2108_mRNA and bin5.fa_assembly.RAST.CDS.2108 | -
Guanosine ribohydrolase | H2O + Guanosine <=> D-Ribose + Guanine | cytosol | 3.2.2.8, 3.2.2.1 | bin5.fa_assembly.RAST.CDS.2108_mRNA and bin5.fa_assembly.RAST.CDS.2108 | -
inosine:phosphate alpha-D-ribosyltransferase | Phosphate + Inosine <=> HYXN + Ribose 1-phosphate | cytosol | 2.4.2.1, 2.4.2.15 | bin5.fa_assembly.RAST.CDS.2724 | -
Deoxyinosine:orthophosphate ribosyltransferase | Phosphate + Deoxyinosine <=> HYXN + deoxyribose-1-phosphate | cytosol | 2.4.2.4, 2.4.2.1 | bin5.fa_assembly.RAST.CDS.2724 | -
Deoxyadenosine:orthophosphate ribosyltransferase | Phosphate + Deoxyadenosine <=> Adenine + deoxyribose-1-phosphate | cytosol | 2.4.2.1 | bin5.fa_assembly.RAST.CDS.2724 | -
Adenine aminohydrolase | H2O + H+ + Adenine => NH3 + HYXN | cytosol | 3.5.4.2 | bin5.fa_assembly.RAST.CDS.2066_mRNA and bin5.fa_assembly.RAST.CDS.2066 | -
Adenosine:phosphate alpha-D-ribosyltransferase | Phosphate + Adenosine <=> Adenine + Ribose 1-phosphate | cytosol | 2.4.2.1 | bin5.fa_assembly.RAST.CDS.2724 | -
Xanthosine:orthophosphate ribosyltransferase | Phosphate + Xanthosine <=> XAN + Ribose 1-phosphate | cytosol | 2.4.2.-, 2.4.2.1 | bin5.fa_assembly.RAST.CDS.2724 | -
XMP:pyrophosphate phosphoribosyltransferase | PRPP + XAN => PPi + H+ + XMP | cytosol | 2.4.2.8, 2.4.2.22 | bin5.fa_assembly.RAST.CDS.2249_mRNA and bin5.fa_assembly.RAST.CDS.2249 | -
Xanthosine-5'-phosphate:L-glutamine amido-ligase (AMP-forming) | H2O + ATP + L-Glutamine + XMP => PPi + AMP + L-Glutamate + 3 H+ + GMP | cytosol | 6.3.5.2 | bin5.fa_assembly.RAST.CDS.493_mRNA and bin5.fa_assembly.RAST.CDS.493 | -
Guanosine 5'-monophosphate phosphohydrolase | H2O + GMP => Phosphate + Guanosine | cytosol | 3.1.3.5 | (bin5.fa_assembly.RAST.CDS.290_mRNA and bin5.fa_assembly.RAST.CDS.290) or (bin5.fa_assembly.RAST.CDS.1211_mRNA and bin5.fa_assembly.RAST.CDS.1211) or (bin5.fa_assembly.RAST.CDS.2787 and bin5.fa_assembly.RAST.CDS.2787_mRNA) | -
ATP:GMP phosphotransferase | ATP + H+ + GMP <=> ADP + GDP | cytosol | 2.7.4.8 | bin5.fa_assembly.RAST.CDS.1664_mRNA and bin5.fa_assembly.RAST.CDS.1155 and bin5.fa_assembly.RAST.CDS.1155_mRNA and bin5.fa_assembly.RAST.CDS.1664 | -
Xanthosine 5'-phosphate phosphohydrolase | H2O + XMP => Phosphate + Xanthosine | cytosol | 3.1.3.5 | (bin5.fa_assembly.RAST.CDS.290_mRNA and bin5.fa_assembly.RAST.CDS.290) or (bin5.fa_assembly.RAST.CDS.1211_mRNA and bin5.fa_assembly.RAST.CDS.1211) or (bin5.fa_assembly.RAST.CDS.2787 and bin5.fa_assembly.RAST.CDS.2787_mRNA) | -
IMP:NAD+ oxidoreductase | H2O + NAD + IMP <=> NADH + H+ + XMP | cytosol | 1.1.1.205 | bin5.fa_assembly.RAST.CDS.1428 and bin5.fa_assembly.RAST.CDS.2619 | -
2'-Deoxyguanosine 5'-triphosphate:oxydized-thioredoxin 2'-oxidoreductase | GTP + trdrd => H2O + dGTP + trdox | cytosol | 1.17.4.2 | bin5.fa_assembly.RAST.CDS.1426 and bin5.fa_assembly.RAST.CDS.1630_mRNA and bin5.fa_assembly.RAST.CDS.1630 and bin5.fa_assembly.RAST.CDS.1426_mRNA | -
5-phosphoribosylamine:diphosphate phospho-alpha-D-ribosyltransferase (glutamate-amidating) | H2O + L-Glutamine + PRPP => PPi + L-Glutamate + H+ + 5-Phosphoribosylamine | cytosol | 2.4.2.14 | bin5.fa_assembly.RAST.CDS.614 and bin5.fa_assembly.RAST.CDS.614_mRNA | -
Adenosine 5'-monophosphate phosphohydrolase | H2O + AMP => Phosphate + Adenosine | cytosol | 3.1.3.5 | (bin5.fa_assembly.RAST.CDS.290_mRNA and bin5.fa_assembly.RAST.CDS.290) or (bin5.fa_assembly.RAST.CDS.1211_mRNA and bin5.fa_assembly.RAST.CDS.1211) | -
ATP:(d)GMP phosphotransferase | ATP + H+ + dGMP <=> ADP + dGDP | cytosol | 2.7.4.8, 2.7.4.12 | bin5.fa_assembly.RAST.CDS.1664_mRNA and bin5.fa_assembly.RAST.CDS.1155 and bin5.fa_assembly.RAST.CDS.1155_mRNA and bin5.fa_assembly.RAST.CDS.1664 | -
5-carboxyamino-1-(5-phospho-D-ribosyl)imidazole carboxymutase | 5-phosphoribosyl-5-carboxyaminoimidazole <=> 5'-Phosphoribosyl-4-carboxy-5-aminoimidazole | cytosol | 5.4.99.18 | bin5.fa_assembly.RAST.CDS.2539 and bin5.fa_assembly.RAST.CDS.2539_mRNA | -
1-(5-Phosphoribosyl)-5-amino-4-carboxyimidazole:L-aspartate ligase (ADP-forming) | ATP + L-Aspartate + 5'-Phosphoribosyl-4-carboxy-5-aminoimidazole => ADP + Phosphate + H+ + SAICAR | cytosol | 6.3.2.6 | bin5.fa_assembly.RAST.CDS.2538_mRNA and bin5.fa_assembly.RAST.CDS.2538 | -
1-(5'-Phosphoribosyl)-5-amino-4-(N-succinocarboxamide)-imidazole AMP-lyase | SAICAR <=> H+ + Fumarate + AICAR | cytosol | 4.3.2.2 | bin5.fa_assembly.RAST.CDS.786 | -
N6-(1,2-dicarboxyethyl)AMP AMP-lyase (fumarate-forming) | Adenylosuccinate <=> AMP + Fumarate | cytosol | 4.3.2.2 | bin5.fa_assembly.RAST.CDS.786 or bin5.fa_assembly.RAST.CDS.786 | -
10-Formyltetrahydrofolate:5'-phosphoribosyl-5-amino-4-imidazolecarboxamide formyltransferase | 10-Formyltetrahydrofolate + AICAR => Tetrahydrofolate + FAICAR | cytosol | 2.1.2.3 | - | -
IMP 1,2-hydrolase (decyclizing) | FAICAR => H2O + IMP | cytosol | 2.1.2.3, 3.5.4.10 | - | -
IMP:L-aspartate ligase (GDP-forming) | GTP + L-Aspartate + IMP => Phosphate + GDP + 2 H+ + Adenylosuccinate | cytosol | 6.3.4.4 | bin5.fa_assembly.RAST.CDS.928 and bin5.fa_assembly.RAST.CDS.928_mRNA | -
Inosine 5'-monophosphate phosphohydrolase | H2O + IMP => Phosphate + Inosine | cytosol | 3.1.3.5, 3.1.3.99 | (bin5.fa_assembly.RAST.CDS.290_mRNA and bin5.fa_assembly.RAST.CDS.290) or (bin5.fa_assembly.RAST.CDS.1211_mRNA and bin5.fa_assembly.RAST.CDS.1211) or (bin5.fa_assembly.RAST.CDS.2787 and bin5.fa_assembly.RAST.CDS.2787_mRNA) | -
ADPribose ribophosphohydrolase | H2O + ADPribose => AMP + 2 H+ + ribose-5-phosphate | cytosol | 3.6.1.-, 3.6.1.13, 3.6.1.53, 3.6.1.21 | bin5.fa_assembly.RAST.CDS.2083 and bin5.fa_assembly.RAST.CDS.2083_mRNA | -
ATP:GTP 3'-diphosphotransferase | ATP + GTP => AMP + 2 H+ + Guanosine 5'-triphosphate,3'-diphosphate | cytosol | 2.7.6.5 | bin5.fa_assembly.RAST.CDS.557 and bin5.fa_assembly.RAST.CDS.262 | -
ATP diphosphate-lyase (cyclizing; 3',5'-cyclic-AMP-forming) | ATP => PPi + H+ + cAMP | cytosol | 4.6.1.1 | bin5.fa_assembly.RAST.CDS.2264_mRNA and bin5.fa_assembly.RAST.CDS.2264 | -
2-(Formamido)-N1-(5-phosphoribosyl)acetamidine cyclo-ligase (ADP-forming) | ATP + 5'-Phosphoribosylformylglycinamidine => ADP + Phosphate + H+ + AIR | cytosol | 6.3.3.1 | bin5.fa_assembly.RAST.CDS.1852 and bin5.fa_assembly.RAST.CDS.1852_mRNA | -
GTP phosphohydrolase (vesicle-releasing) | H2O + GTP => Phosphate + GDP + H+ | cytosol | 3.6.5.4, 3.6.5.1, 3.6.5.2, 3.6.1.5, 3.6.5.3, 3.6.5.6, 3.6.1.15, 3.6.5.5 | bin5.fa_assembly.RAST.CDS.485_mRNA and bin5.fa_assembly.RAST.CDS.485 | -
2'-Deoxyadenosine 5'-monophosphate phosphohydrolase | H2O + dAMP => Phosphate + Deoxyadenosine | cytosol | 3.1.3.5 | (bin5.fa_assembly.RAST.CDS.290_mRNA and bin5.fa_assembly.RAST.CDS.290) or (bin5.fa_assembly.RAST.CDS.1211_mRNA and bin5.fa_assembly.RAST.CDS.1211) or (bin5.fa_assembly.RAST.CDS.2787 and bin5.fa_assembly.RAST.CDS.2787_mRNA) | -
2'-Deoxyguanosine 5'-diphosphate:oxidized-thioredoxin 2'-oxidoreductase | GDP + trdrd => H2O + dGDP + trdox | cytosol | 1.17.4.1 | bin5.fa_assembly.RAST.CDS.564 | -
2'-Deoxyadenosine 5'-triphosphate:oxydized-thioredoxin 2'-oxidoreductase | ATP + trdrd => H2O + dATP + trdox | cytosol | 1.17.4.2 | bin5.fa_assembly.RAST.CDS.1426 and bin5.fa_assembly.RAST.CDS.1630_mRNA and bin5.fa_assembly.RAST.CDS.1630 and bin5.fa_assembly.RAST.CDS.1426_mRNA | -
rxn04457 | 5-Hydroxy-2-oxo-4-ureido-2,5-dihydro-1H-imidazole-5-carboxylate => CO2 + (R)-Allantoin | cytosol | - | - | -
ATP hydrolysis | ATP + H2O => ADP + Phosphate + H+ | cytosol | 3.6.3.48, 3.6.4.2, 3.6.3.8, 3.6.3.44, 3.6.3.7, 3.6.3.43, 3.6.3.28, 3.6.3.9, 3.6.1.8, 3.6.1.5, 3.6.3.11, 3.6.3.14, 3.6.3.36, 3.6.3.19, 3.6.3.22, 3.6.3.15, 3.6.3.18, 3.6.3.35, 3.6.3.50, 3.6.4.4, 3.6.3.30, 3.6.3.42, 3.6.3.2, 3.6.3.40, 3.6.3.17, 3.6.3.54, 3.6.3.4, 3.6.3.34, 3.6.4.6, 3.6.3.16, 3.6.3.55, 3.6.4.8, 3.6.3.3, 3.6.3.21, 3.6.4.7, 3.6.3.24, 3.6.3.12, 3.6.3.39, 3.6.4.5, 3.6.4.11, 3.6.3.10, 3.6.3.31, 3.6.3.25, 3.6.3.32, 3.6.3.37, 3.6.3.20, 3.6.3.47, 3.6.3.49, 3.6.3.53, 3.6.3.38, 3.6.1.3, 3.6.3.6, 3.6.3.51, 3.6.4.12, 3.6.4.3, 3.6.3.5, 3.6.3.1, 3.6.4.10, 3.6.4.13, 3.6.4.9, 3.6.3.29, 3.6.3.23, 3.6.3.41, 3.6.1.15, 3.6.3.27, 3.6.3.46, 3.6.3.33, 3.6.4.1, 3.6.3.52, 3.6.3.26 | - | -
ATP:AMP phosphotransferase | ATP + AMP + H+ => 2 ADP | cytosol | 2.7.4.3 | - | -
ATP:GDP phosphotransferase | ATP + GDP => ADP + GTP | cytosol | 2.7.4.6 | - | -